A KEGG organism pathway
Organism: Natrialba magadii (Prokaryotes > Archaea > Methanobacteriota > Natrialba) (part 6 of 6)
The steps and any description are KEGG's general ones. This genome's genes are matched to them by orthology.

## Further reactions
(Indol-3-yl)acetamide <=> Indole-3-acetate. (Indol-3-yl)acetamide + H2O <=> Indole-3-acetate + Ammonia (R03096, EC 3.5.1.4). Catalysed by amidase: Nmag_0670, Nmag_0671, Nmag_1205, Nmag_2843, Nmag_3866.
3-Hydroxyanthranilate <=> Cinnavalininate. 2 3-Hydroxyanthranilate + 4 Oxygen <=> Cinnavalininate + 2 Superoxide + 2 Hydrogen peroxide + 2 H+ (R02670, EC 1.11.1.21, 1.11.1.6). Catalysed by catalase: katE; catalase-peroxidase: katG.
Nicotinate D-ribonucleotide <=> Nicotinate. Nicotinate D-ribonucleotide + Diphosphate + ADP + Orthophosphate <=> Nicotinate + 5-Phospho-alpha-D-ribose 1-diphosphate + ATP + H2O + H+ (R01724, EC 6.3.4.21). Catalysed by nicotinate phosphoribosyltransferase: pncB (Nmag_2201).
Nicotinate D-ribonucleotide <=> Nicotinate D-ribonucleoside. Nicotinate D-ribonucleotide + H2O <=> Nicotinate D-ribonucleoside + Orthophosphate (R03346, EC 3.1.3.5). Catalysed by 5'/3'-nucleotidase: surE; 5'-nucleotidase / UDP-sugar diphosphatase: Nmag_2272.
NAD+ <=> NADP+. ATP + NAD+ <=> ADP + NADP+ (R00104, EC 2.7.1.23). Catalysed by NAD+ kinase: nadK1 (Nmag_2849), nadK2 (Nmag_3239).
NAD+ <=> Nicotinamide. NAD+ + Histone N6-acetyl-L-lysine + H2O <=> Nicotinamide + Histone-L-lysine + O-Acetyl-ADP-ribose + H+ (R10633, EC 2.3.1.286). Catalysed by NAD-dependent protein deacetylase/lipoamidase: sir2 (Nmag_1071).
NAD+ <=> Nicotinamide. NAD+ + Protein N6-acetyl-L-lysine + H2O <=> Nicotinamide + Protein lysine + O-Acetyl-ADP-ribose + H+ (R10634, EC 2.3.1.286). Catalysed by NAD-dependent protein deacetylase/lipoamidase: sir2.
dGDP <=> dGTP. dGTP + Pyruvate <=> dGDP + Phosphoenolpyruvate (R01858, EC 2.7.1.40). Catalysed by pyruvate kinase: pykA.
dCDP <=> dCMP. ATP + dCMP <=> ADP + dCDP (R01665, EC 2.7.4.25). Catalysed by CMP/dCMP kinase: cmk.
4-Methyl-2-oxopentanoate <=> L-Leucine. L-Leucine + H2O + NAD+ <=> 4-Methyl-2-oxopentanoate + Ammonia + NADH + H+ (R01088, EC 1.4.1.9). Catalysed by leucine dehydrogenase: Nmag_2994.
L-Alanine <=> Pyruvate. L-Alanine + NAD+ + H2O <=> Pyruvate + Ammonia + NADH + H+ (R00396, EC 1.4.1.1). Catalysed by alanine dehydrogenase: ala1 (Nmag_2104), ala2 (Nmag_3081), ocd4 (Nmag_3534).
2,3-Dihydroxytoluene <=> 2-Hydroxy-6-keto-2,4-heptadienoate. 2,3-Dihydroxytoluene + Oxygen <=> 2-Hydroxy-6-keto-2,4-heptadienoate (R04089, EC 1.13.11.2). Catalysed by catechol 2,3-dioxygenase: Nmag_3698.
4-Guanidinobutanamide <=> 4-Guanidinobutanoate. 4-Guanidinobutanamide + H2O <=> 4-Guanidinobutanoate + Ammonia (R03180, EC 3.5.1.4). Catalysed by amidase: Nmag_0670, Nmag_0671, Nmag_1205, Nmag_2843, Nmag_3866.
Indole <=> L-Tryptophan. L-Tryptophan + H2O <=> Indole + Pyruvate + Ammonia (R00673, EC 4.1.99.1). Catalysed by tryptophanase: tnaA (Nmag_1937).
Indole <=> L-Tryptophan. L-Serine + Indole <=> L-Tryptophan + H2O (R00674, EC 4.2.1.20). Catalysed by tryptophan synthase alpha chain: trpA; tryptophan synthase beta chain: trpB2, trpB1.
O-Phospho-L-serine <=> L-Cysteine. O-Phospho-L-serine + Hydrogen sulfide <=> L-Cysteine + Orthophosphate (R07274, EC 2.5.1.47). Catalysed by cysteine synthase: Nmag_1265, cysK2.
Thiamine <=> 5-(2-Hydroxyethyl)-4-methylthiazole + 4-Amino-5-hydroxymethyl-2-methylpyrimidine. Thiamine + H2O <=> 4-Amino-5-hydroxymethyl-2-methylpyrimidine + 5-(2-Hydroxyethyl)-4-methylthiazole + H+ (R02133, EC 3.5.99.2). Catalysed by thiaminase (transcriptional activator TenA): tenA (Nmag_0869).
4-Amino-5-aminomethyl-2-methylpyrimidine <=> 4-Amino-5-hydroxymethyl-2-methylpyrimidine. 4-Amino-5-aminomethyl-2-methylpyrimidine + H2O <=> 4-Amino-5-hydroxymethyl-2-methylpyrimidine + Ammonia (R09993, EC 3.5.99.2). Catalysed by thiaminase (transcriptional activator TenA): tenA.
Tryptamine <=> Indole-3-acetaldehyde. Tryptamine + H2O + Oxygen <=> Indole-3-acetaldehyde + Ammonia + Hydrogen peroxide (R02173, EC 1.4.3.4). Catalysed by monoamine oxidase: Nmag_2893.
Thymidine <=> dTMP. dTMP + H2O <=> Thymidine + Orthophosphate (R01569, EC 3.1.3.5). Catalysed by 5'/3'-nucleotidase: surE; 5'-nucleotidase / UDP-sugar diphosphatase: Nmag_2272.
3-Oxopimeloyl-CoA <=> Glutaryl-CoA. 3-Oxopimeloyl-CoA + CoA <=> Glutaryl-CoA + Acetyl-CoA (R05586, EC 2.3.1.16). Catalysed by acetyl-CoA acyltransferase: acaB2, acaB7, acaB3.
Biotin <=> Biotinyl-5'-AMP. ATP + Biotin <=> Diphosphate + Biotinyl-5'-AMP (R01074, EC 6.3.4.15). Catalysed by BirA family transcriptional regulator, biotin operon repressor / biotin---[acetyl-CoA-carboxylase] ligase: birA (Nmag_1081).
Biotinyl-5'-AMP <=> Holo-[carboxylase]. Biotinyl-5'-AMP + Apo-[carboxylase] <=> AMP + Holo-[carboxylase] (R05145, EC 6.3.4.15). Catalysed by BirA family transcriptional regulator, biotin operon repressor / biotin---[acetyl-CoA-carboxylase] ligase: birA.
Urea <=> Urea-1-carboxylate. ATP + Urea + HCO3- <=> ADP + Orthophosphate + Urea-1-carboxylate (R00774, EC 6.3.4.6). Catalysed by urea/guanidine carboxylase: Nmag_4043.
HCO3- <=> CO2. HCO3- + H+ <=> CO2 + H2O (R10092, EC 4.2.1.1). Catalysed by carbonic anhydrase: cynT (Nmag_2131).
Starch <=> alpha-D-Glucose. Starch + H2O <=> D-Glucose + Starch (R01790, EC 3.2.1.3). Catalysed by glucoamylase: Nmag_1149.
Starch <=> Dextrin. Starch <=> Dextrin + Maltose (R02112, EC 3.2.1.133). Catalysed by cyclomaltodextrinase / maltogenic alpha-amylase / neopullulanase: amyA (Nmag_1154).
Cyclomaltodextrin <=> Maltodextrin. Cyclomaltodextrin + H2O <=> Maltodextrin (R03122, EC 3.2.1.54). Catalysed by cyclomaltodextrinase / maltogenic alpha-amylase / neopullulanase: amyA.
Maltodextrin <=> Maltose. Maltodextrin + H2O <=> Maltose (R11262, EC 3.2.1.133). Catalysed by cyclomaltodextrinase / maltogenic alpha-amylase / neopullulanase: amyA.
S-Adenosyl-L-homocysteine <=> S-Inosyl-L-homocysteine. S-Adenosyl-L-homocysteine + H2O <=> S-Inosyl-L-homocysteine + Ammonia (R00193, EC 3.5.4.28). Catalysed by 5-methylthioadenosine/S-adenosylhomocysteine deaminase: mtaD, Nmag_2064, Nmag_3129.
4a-Hydroxytetrahydrobiopterin <=> Dihydrobiopterin. 4a-Hydroxytetrahydrobiopterin <=> Dihydrobiopterin + H2O (R04734, EC 4.2.1.96). Catalysed by 4a-hydroxytetrahydrobiopterin dehydratase: cad (Nmag_1218).
Tetrahydrobiopterin <=> 7,8-Dihydrobiopterin. Tetrahydrobiopterin + NADP+ <=> 7,8-Dihydrobiopterin + NADPH + H+ (R11765, EC 1.5.1.3). Catalysed by dihydrofolate reductase: folA.
Tyramine <=> 4-Hydroxyphenylacetaldehyde. Tyramine + H2O + Oxygen <=> 4-Hydroxyphenylacetaldehyde + Ammonia + Hydrogen peroxide (R02382, EC 1.4.3.4). Catalysed by monoamine oxidase: Nmag_2893.
Dopamine <=> 3,4-Dihydroxyphenylacetaldehyde. Dopamine + H2O + Oxygen <=> 3,4-Dihydroxyphenylacetaldehyde + Ammonia + Hydrogen peroxide (R04300, EC 1.4.3.4). Catalysed by monoamine oxidase: Nmag_2893.
3-Methoxytyramine <=> 3-Methoxy-4-hydroxyphenylacetaldehyde. 3-Methoxytyramine + H2O + Oxygen <=> 3-Methoxy-4-hydroxyphenylacetaldehyde + Hydrogen peroxide + Ammonia (R04890, EC 1.4.3.4). Catalysed by monoamine oxidase: Nmag_2893.
5-Oxoproline <=> L-Glutamate. ATP + 5-Oxoproline + 2 H2O <=> ADP + Orthophosphate + L-Glutamate (R00251, EC 3.5.2.9). Catalysed by 5-oxoprolinase (ATP-hydrolysing) subunit A: Nmag_4034.
Propanoate <=> Propanoyl-CoA. ATP + Propanoate + CoA <=> ADP + Orthophosphate + Propanoyl-CoA (R00920, EC 6.2.1.13). Catalysed by acetate---CoA ligase (ADP-forming): acdA.
Propanoate <=> Propanoyl-CoA. ATP + Propanoate + CoA <=> AMP + Diphosphate + Propanoyl-CoA (R00925, EC 6.2.1.1). Catalysed by acetyl-CoA synthetase: acs7, acs1, acs4, acs5.
myo-Inositol 4-phosphate <=> myo-Inositol. myo-Inositol 4-phosphate + H2O <=> myo-Inositol + Orthophosphate (R01186, EC 3.1.3.25). Catalysed by myo-inositol-1(or 4)-monophosphatase: Nmag_0394, suhB.
4-Aminobutyraldehyde <=> 4-Aminobutanoate. 4-Aminobutyraldehyde + NADP+ + H2O <=> 4-Aminobutanoate + NADPH + H+ (R01986, EC 1.2.1.3). Catalysed by aldehyde dehydrogenase (NAD+): Nmag_0807, Nmag_2155, Nmag_2331, Nmag_2465, Nmag_2918, Nmag_3838, Nmag_4055.
4-Aminobutyraldehyde <=> 4-Aminobutanoate. 4-Aminobutyraldehyde + NAD+ + H2O <=> 4-Aminobutanoate + NADH + H+ (R02549, EC 1.2.1.3). Catalysed by aldehyde dehydrogenase (NAD+): Nmag_0807, Nmag_2155, Nmag_2331, Nmag_2465, Nmag_2918, Nmag_3838, Nmag_4055.
L-Noradrenaline <=> 3,4-Dihydroxymandelaldehyde. L-Noradrenaline + H2O + Oxygen <=> 3,4-Dihydroxymandelaldehyde + Ammonia + Hydrogen peroxide (R02532, EC 1.4.3.4). Catalysed by monoamine oxidase: Nmag_2893.
3,4-Dihydroxymandelaldehyde <=> L-Adrenaline. L-Adrenaline + H2O + Oxygen <=> 3,4-Dihydroxymandelaldehyde + Methylamine + Hydrogen peroxide (R02919, EC 1.4.3.4). Catalysed by monoamine oxidase: Nmag_2893.
L-Metanephrine <=> 3-Methoxy-4-hydroxyphenylglycolaldehyde. L-Metanephrine + H2O + Oxygen <=> 3-Methoxy-4-hydroxyphenylglycolaldehyde + Hydrogen peroxide + Methylamine (R04894, EC 1.4.3.4). Catalysed by monoamine oxidase: Nmag_2893.
3,4-Dihydroxymandelaldehyde <=> 3,4-Dihydroxyphenylethyleneglycol. 3,4-Dihydroxyphenylethyleneglycol + NAD+ <=> 3,4-Dihydroxymandelaldehyde + NADH + H+ (R04880, EC 1.1.1.1). Catalysed by alcohol dehydrogenase: adh1, adh2.
L-Normetanephrine <=> 3-Methoxy-4-hydroxyphenylglycolaldehyde. L-Normetanephrine + H2O + Oxygen <=> 3-Methoxy-4-hydroxyphenylglycolaldehyde + Ammonia + Hydrogen peroxide (R04893, EC 1.4.3.4). Catalysed by monoamine oxidase: Nmag_2893.
Creatinine <=> Creatine. Creatinine + H2O <=> Creatine (R01884, EC 3.5.2.10). Catalysed by creatinine amidohydrolase: cre1 (Nmag_2244), cre3 (Nmag_2624), cre2 (Nmag_3103).
Creatinine <=> N-Methylhydantoin. Creatinine + H2O <=> N-Methylhydantoin + Ammonia (R02922, EC 3.5.4.21). Catalysed by cytosine/creatinine deaminase: Nmag_0098.
N-Methylhydantoin <=> N-Carbamoylsarcosine. ATP + N-Methylhydantoin + 2 H2O <=> ADP + Orthophosphate + N-Carbamoylsarcosine (R03187, EC 3.5.2.14). Catalysed by N-methylhydantoinase A: hyuA1 (Nmag_1577), hyuA2 (Nmag_3957); N-methylhydantoinase B: hyuB1 (Nmag_1578), hyuB2 (Nmag_3956).
Parapyruvate <=> Pyruvate. Parapyruvate <=> 2 Pyruvate (R00008, EC 4.1.3.17). Catalysed by 4-hydroxy-4-methyl-2-oxoglutarate aldolase: Nmag_3877.
sn-Glycerol 3-phosphate <=> Glycerol. ATP + Glycerol <=> ADP + sn-Glycerol 3-phosphate (R00847, EC 2.7.1.30). Catalysed by glycerol kinase: glpK (Nmag_0934).
sn-Glycerol 3-phosphate <=> Glycerone phosphate. sn-Glycerol 3-phosphate + FAD <=> Glycerone phosphate + FADH2 (R00848, EC 1.1.5.3). Catalysed by glycerol-3-phosphate dehydrogenase: glpA1 (Nmag_0933), glpA2 (Nmag_3076); glycerol-3-phosphate dehydrogenase subunit B: glpB (Nmag_0932); glycerol-3-phosphate dehydrogenase subunit C: glpC (Nmag_0931).
4-Deoxy-L-threo-hex-4-enopyranuronate <=> 5-Dehydro-4-deoxy-D-glucuronate (R13196, EC 4.2.99.25). Catalysed by unsaturated pyranuronate lyase: Nmag_2352, Nmag_2932.
CDP-diacylglycerol <=> Phosphatidylglycerophosphate. CDP-diacylglycerol + sn-Glycerol 3-phosphate <=> CMP + Phosphatidylglycerophosphate (R01801, EC 2.7.8.5). Catalysed by CDP-diacylglycerol---glycerol-3-phosphate 3-phosphatidyltransferase: pgsA1 (Nmag_3515).
Cardiolipin <=> Phosphatidylglycerol. 2 Phosphatidylglycerol <=> Cardiolipin + Glycerol (R07390, EC 2.7.8.-). Catalysed by cardiolipin synthase A/B: Nmag_2427, domain.
D-Glucose 6-phosphate <=> D-Glucose. ATP + D-Glucose <=> ADP + D-Glucose 6-phosphate (R00299, EC 2.7.1.2). Catalysed by glucokinase: glcK1, glcK2.
D-Glucose 6-phosphate <=> D-Fructose 6-phosphate (R00771, EC 5.3.1.9). Catalysed by glucose-6-phosphate isomerase: pgi.
D-Glucose 6-phosphate <=> 1D-myo-Inositol 3-phosphate (R07324, EC 5.5.1.4). Catalysed by myo-inositol-1-phosphate synthase: Nmag_0777.
Glutathione <=> Cys-Gly. Glutathione + H2O <=> Cys-Gly + L-Glutamate (R00494, EC 3.4.19.13). Catalysed by gamma-glutamyltranspeptidase / glutathione hydrolase: ggt2 (Nmag_0042).
Glutathione <=> (5-L-Glutamyl)-L-amino acid. Glutathione + L-Amino acid <=> Cys-Gly + (5-L-Glutamyl)-L-amino acid (R01262, EC 2.3.2.2). Catalysed by gamma-glutamyltranspeptidase / glutathione hydrolase: ggt2.
R-S-Glutathione <=> R-S-Cysteinylglycine. R-S-Glutathione + H2O <=> R-S-Cysteinylglycine + L-Glutamate (R03916, EC 2.3.2.2). Catalysed by gamma-glutamyltranspeptidase / glutathione hydrolase: ggt2.
4-Carboxy-4-hydroxy-2-oxoadipate <=> Oxaloacetate. 4-Carboxy-4-hydroxy-2-oxoadipate <=> Oxaloacetate + Pyruvate (R00350, EC 4.1.3.17). Catalysed by 4-hydroxy-4-methyl-2-oxoglutarate aldolase: Nmag_3877.
4-Hydroxy-2-oxoglutarate <=> Glyoxylate. 4-Hydroxy-2-oxoglutarate <=> Pyruvate + Glyoxylate (R00470, EC 4.1.3.42). Catalysed by 2-dehydro-3-deoxyphosphogluconate aldolase / (4S)-4-hydroxy-2-oxoglutarate aldolase: kdgA.
L-Asparagine <=> L-Aspartate. L-Asparagine + H2O <=> L-Aspartate + Ammonia (R00485, EC 3.5.1.1). Catalysed by L-asparaginase: ansB (Nmag_2021); L-asparaginase / beta-aspartyl-peptidase: ansA (Nmag_2941).
L-Asparagine <=> L-Aspartate. ATP + L-Aspartate + L-Glutamine + H2O <=> AMP + Diphosphate + L-Asparagine + L-Glutamate (R00578, EC 6.3.5.4). Catalysed by asparagine synthase (glutamine-hydrolysing): Nmag_0139, asnB (Nmag_3539).
ITP <=> IDP. ITP + H2O <=> IDP + Orthophosphate (R00719, EC 3.6.1.73). Catalysed by inosine/xanthosine triphosphatase: Nmag_2804.
ITP <=> IMP. ITP + H2O <=> IMP + Diphosphate (R00720, EC 3.6.1.66). Catalysed by XTP/dITP diphosphohydrolase: ham1.
ITP <=> IDP. ATP + IDP <=> ADP + ITP (R00722, EC 2.7.4.6). Catalysed by nucleoside-diphosphate kinase: ndk.
Ethanol <=> Acetaldehyde. Ethanol + NAD+ <=> Acetaldehyde + NADH + H+ (R00754, EC 1.1.1.1). Catalysed by alcohol dehydrogenase: adh1, adh2.
ADP-ribose <=> D-Ribose 5-phosphate. ADP-ribose + H2O <=> AMP + D-Ribose 5-phosphate (R01054, EC 3.6.1.13, 3.6.1.-). Catalysed by ADP-ribose diphosphatase: Nmag_1592, Nmag_2672.
O-Acetyl-L-homoserine <=> L-Homocysteine. O-Acetyl-L-homoserine + Hydrogen sulfide <=> L-Homocysteine + Acetate (R01287, EC 2.5.1.49). Catalysed by O-acetylhomoserine (thiol)-lyase: metY1, metY2.
5-Methylcytosine <=> Thymine. 5-Methylcytosine + H2O <=> Thymine + Ammonia (R01411, EC 3.5.4.1). Catalysed by cytosine/creatinine deaminase: Nmag_0098.
Cob(I)alamin <=> Cobamide coenzyme. ATP + Cob(I)alamin <=> Triphosphate + Cobamide coenzyme (R01492, EC 2.5.1.17). Catalysed by cob(I)alamin adenosyltransferase: pduO; cob(I)alamin adenosyltransferase: cobA.
Deoxycytidine <=> dCMP. dCMP + H2O <=> Deoxycytidine + Orthophosphate (R01664, EC 3.1.3.5). Catalysed by 5'/3'-nucleotidase: surE; 5'-nucleotidase / UDP-sugar diphosphatase: Nmag_2272.
(R)-S-Lactoylglutathione <=> (R)-Lactate. (R)-S-Lactoylglutathione + H2O <=> Glutathione + (R)-Lactate (R01736, EC 3.1.2.6). Catalysed by hydroxyacylglutathione hydrolase: Nmag_0463, Nmag_1442.
O-Acetyl-L-homoserine <=> L-Homoserine. Acetyl-CoA + L-Homoserine <=> CoA + O-Acetyl-L-homoserine (R01776, EC 2.3.1.31). Catalysed by homoserine O-acetyltransferase/O-succinyltransferase: metX.
O-Acetyl-L-homoserine <=> L-Homocysteine. O-Acetyl-L-homoserine + Thiosulfate + Thioredoxin + H+ <=> L-Homocysteine + Sulfite + Thioredoxin disulfide + Acetate (R02026). Catalysed by O-acetylhomoserine (thiol)-lyase: metY1, metY2.
Imidazole-4-acetaldehyde <=> Imidazole-4-acetate. Imidazole-4-acetaldehyde + NAD+ + H2O <=> Imidazole-4-acetate + NADH + H+ (R04065, EC 1.2.1.3). Catalysed by aldehyde dehydrogenase (NAD+): Nmag_0807, Nmag_2155, Nmag_2331, Nmag_2465, Nmag_2918, Nmag_3838, Nmag_4055.
N-Methylhistamine <=> Methylimidazole acetaldehyde. N-Methylhistamine + H2O + Oxygen <=> Methylimidazole acetaldehyde + Ammonia + Hydrogen peroxide (R04674, EC 1.4.3.4). Catalysed by monoamine oxidase: Nmag_2893.
Nicotinamide-beta-riboside <=> Nicotinamide D-ribonucleotide. Nicotinamide D-ribonucleotide + H2O <=> Nicotinamide-beta-riboside + Orthophosphate (R02323, EC 3.1.3.5). Catalysed by 5'/3'-nucleotidase: surE; 5'-nucleotidase / UDP-sugar diphosphatase: Nmag_2272.
Nicotinamide D-ribonucleotide <=> NAD+. ATP + Nicotinamide D-ribonucleotide <=> Diphosphate + NAD+ (R00137, EC 2.7.7.1). Catalysed by nicotinamide-nucleotide adenylyltransferase: nadM.
Nicotinamide D-ribonucleotide <=> Nicotinate D-ribonucleotide. Nicotinamide D-ribonucleotide + H2O <=> Nicotinate D-ribonucleotide + Ammonia (R02322, EC 3.5.1.42). Catalysed by nicotinamide-nucleotide amidase: cinA3 (Nmag_1118).
L-Rhamnonate <=> 2-Dehydro-3-deoxy-L-rhamnonate. L-Rhamnonate <=> 2-Dehydro-3-deoxy-L-rhamnonate + H2O (R03774, EC 4.2.1.90). Catalysed by L-rhamnonate dehydratase: Nmag_3926.
Deoxycytidine <=> Deoxyuridine. Deoxycytidine + H2O <=> Deoxyuridine + Ammonia (R02485, EC 3.5.4.5). Catalysed by cytidine deaminase: cdd.
Deoxyuridine <=> dUMP. dUMP + H2O <=> Deoxyuridine + Orthophosphate (R02102, EC 3.1.3.5). Catalysed by 5'/3'-nucleotidase: surE; 5'-nucleotidase / UDP-sugar diphosphatase: Nmag_2272.
Deoxyuridine <=> Uracil. Deoxyuridine + Orthophosphate <=> Uracil + 2-Deoxy-D-ribose 1-phosphate (R02484, EC 2.4.2.3). Catalysed by uridine phosphorylase: udp1.
(R)-S-Lactoylglutathione <=> Methylglyoxal. (R)-S-Lactoylglutathione <=> Glutathione + Methylglyoxal (R02530, EC 4.4.1.5). Catalysed by lactoylglutathione lyase: Nmag_1183, Nmag_1477.
beta-D-Fructose 6-phosphate <=> alpha-D-Glucose 6-phosphate. alpha-D-Glucose 6-phosphate <=> beta-D-Fructose 6-phosphate (R02740, EC 5.3.1.9). Catalysed by glucose-6-phosphate isomerase: pgi.
2-Deoxy-D-ribose 1-phosphate <=> 2-Deoxy-D-ribose 5-phosphate (R02749, EC 5.4.2.7). Catalysed by phosphopentomutase: pmm3.
2-Deoxy-D-ribose 5-phosphate <=> D-Glyceraldehyde 3-phosphate. 2-Deoxy-D-ribose 5-phosphate <=> D-Glyceraldehyde 3-phosphate + Acetaldehyde (R01066, EC 4.1.2.4). Catalysed by deoxyribose-phosphate aldolase: deoC (Nmag_2967).
3-Oxoacyl-[acyl-carrier protein] <=> (3R)-3-Hydroxyacyl-[acyl-carrier protein]. (3R)-3-Hydroxyacyl-[acyl-carrier protein] + NADP+ <=> 3-Oxoacyl-[acyl-carrier protein] + NADPH + H+ (R02767, EC 1.1.1.100). Catalysed by 3-oxoacyl-[acyl-carrier protein] reductase: Nmag_0825, Nmag_1392, Nmag_2508, Nmag_3921.
XTP <=> Xanthosine 5'-phosphate. XTP + H2O <=> Xanthosine 5'-phosphate + Diphosphate (R02720, EC 3.6.1.66). Catalysed by XTP/dITP diphosphohydrolase: ham1.
5-Hydroxyindoleacetaldehyde <=> Serotonin. Serotonin + H2O + Oxygen <=> 5-Hydroxyindoleacetaldehyde + Ammonia + Hydrogen peroxide (R02908, EC 1.4.3.4). Catalysed by monoamine oxidase: Nmag_2893.
4-Trimethylammoniobutanal <=> 4-Trimethylammoniobutanoate. 4-Trimethylammoniobutanal + NAD+ + H2O <=> 4-Trimethylammoniobutanoate + NADH + H+ (R03283, EC 1.2.1.3). Catalysed by aldehyde dehydrogenase (NAD+): Nmag_0807, Nmag_2155, Nmag_2331, Nmag_2465, Nmag_2918, Nmag_3838, Nmag_4055.
2-Carboxy-2,5-dihydro-5-oxofuran-2-acetate <=> 2-Oxo-2,3-dihydrofuran-5-acetate. 2-Carboxy-2,5-dihydro-5-oxofuran-2-acetate <=> 2-Oxo-2,3-dihydrofuran-5-acetate + CO2 (R03470, EC 4.1.1.44). Catalysed by 4-carboxymuconolactone decarboxylase: Nmag_2233.
3'-AMP <=> Adenosine. 3'-AMP + H2O <=> Adenosine + Orthophosphate (R01562, EC 3.1.3.6). Catalysed by 5'/3'-nucleotidase: surE.
3'-UMP <=> Uridine. 3'-UMP + H2O <=> Uridine + Orthophosphate (R01877, EC 3.1.3.6). Catalysed by 5'/3'-nucleotidase: surE.
Carbamate <=> Carbamoyl phosphate. ATP + Carbamate <=> ADP + Carbamoyl phosphate (R01395, EC 6.3.5.5). Catalysed by carbamoyl-phosphate synthase large subunit: carB; carbamoyl-phosphate synthase small subunit: carA.
L-Selenocysteine <=> L-Alanine + Hydrogen selenide. L-Selenocysteine + Reduced acceptor <=> Hydrogen selenide + L-Alanine + Acceptor (R03599, EC 4.4.1.16). Catalysed by cysteine desulfurase / selenocysteine lyase: sufS1 (Nmag_1840), sufS2 (Nmag_3723).
Aminoacetone <=> Methylglyoxal. Aminoacetone + H2O + Oxygen <=> Methylglyoxal + Ammonia + Hydrogen peroxide (R02529, EC 1.4.3.4). Catalysed by monoamine oxidase: Nmag_2893.
Glutaminyl-tRNA <=> L-Glutamyl-tRNA(Gln). Glutaminyl-tRNA + L-Glutamate + Orthophosphate + ADP <=> L-Glutamyl-tRNA(Gln) + L-Glutamine + ATP + H2O (R03905, EC 6.3.5.7). Catalysed by aspartyl-tRNA(Asn)/glutamyl-tRNA(Gln) amidotransferase subunit A: gatA (Nmag_3550); aspartyl-tRNA(Asn)/glutamyl-tRNA(Gln) amidotransferase subunit B: gatB (Nmag_2579); aspartyl-tRNA(Asn)/glutamyl-tRNA(Gln) amidotransferase subunit C: gatC (Nmag_3549); glutamyl-tRNA(Gln) amidotransferase subunit E: gatE (Nmag_3608); glutamyl-tRNA(Gln) amidotransferase subunit D: gatD (Nmag_2973).
3'-CMP <=> Cytidine. 3'-CMP + H2O <=> Cytidine + Orthophosphate (R02370, EC 3.1.3.6). Catalysed by 5'/3'-nucleotidase: surE.
2-Hydroxyglutarate <=> 2-Hydroxyglutaryl-CoA. Acetyl-CoA + 2-Hydroxyglutarate <=> Acetate + 2-Hydroxyglutaryl-CoA (R04000, EC 2.8.3.12). Catalysed by glutaconate CoA-transferase, subunit A: Nmag_3923; glutaconate CoA-transferase, subunit B: Nmag_3922.
2-Methylbut-2-enoyl-CoA <=> (S)-2-Methylbutanoyl-CoA. (S)-2-Methylbutanoyl-CoA + Acceptor <=> 2-Methylbut-2-enoyl-CoA + Reduced acceptor (R03172, EC 1.3.8.7). Catalysed by acyl-CoA dehydrogenase: acd3, acd6, acd7, acd8, acd9, acd10, acd11.
5-Hydroxyindoleacetaldehyde <=> 5-Hydroxyindoleacetate. 5-Hydroxyindoleacetaldehyde + NAD+ + H2O <=> 5-Hydroxyindoleacetate + H+ + NADH (R04903, EC 1.2.1.3). Catalysed by aldehyde dehydrogenase (NAD+): Nmag_0807, Nmag_2155, Nmag_2331, Nmag_2465, Nmag_2918, Nmag_3838, Nmag_4055.
5-Hydroxykynurenamine <=> 4,6-Dihydroxyquinoline. 5-Hydroxykynurenamine + H2O + Oxygen <=> 4,6-Dihydroxyquinoline + Ammonia + Hydrogen peroxide + H2O (R04908, EC 1.4.3.4). Catalysed by monoamine oxidase: Nmag_2893.
Se-Methyl-L-selenocysteine <=> Methaneselenol. Se-Methyl-L-selenocysteine + H2O <=> Pyruvate + Ammonia + Methaneselenol (R09366, EC 4.4.1.1). Catalysed by cystathionine gamma-lyase: metB.
Selenohomocysteine <=> L-Selenomethionine. Selenohomocysteine + 5-Methyltetrahydropteroyltri-L-glutamate <=> L-Selenomethionine + Tetrahydropteroyltri-L-glutamate (R09365, EC 2.1.1.14). Catalysed by 5-methyltetrahydropteroyltriglutamate--homocysteine methyltransferase: metE1, metE2.
L-Selenomethionine <=> Methaneselenol. L-Selenomethionine + H2O <=> Methaneselenol + Ammonia + 2-Oxobutanoate (R04770, EC 4.4.1.1). Catalysed by cystathionine gamma-lyase: metB.
L-Selenomethionine <=> Selenomethionyl-tRNA(Met). ATP + L-Selenomethionine + tRNA(Met) <=> AMP + Diphosphate + Selenomethionyl-tRNA(Met) (R04773, EC 6.1.1.10). Catalysed by methionyl-tRNA synthetase: metS (Nmag_2601).
Guanosine 3'-phosphate <=> Guanosine. Guanosine 3'-phosphate + H2O <=> Guanosine + Orthophosphate (R02148, EC 3.1.3.6). Catalysed by 5'/3'-nucleotidase: surE.
Ethanol <=> Acetaldehyde. Ethanol + 2 Ferricytochrome c <=> 2 Ferrocytochrome c + Acetaldehyde + 2 H+ (R05198, EC 1.1.2.8). Catalysed by alcohol dehydrogenase (cytochrome c): Nmag_0742.
trans-3-Chloroacrylic acid <=> trans-3-Chloroallyl aldehyde. trans-3-Chloroallyl aldehyde + H2O <=> trans-3-Chloroacrylic acid + 2 H+ (R05237, EC 1.2.1.3). Catalysed by aldehyde dehydrogenase (NAD+): Nmag_0807, Nmag_2155, Nmag_2331, Nmag_2465, Nmag_2918, Nmag_3838, Nmag_4055.
trans-3-Chloroallyl aldehyde <=> trans-3-Chloro-2-propene-1-ol. trans-3-Chloro-2-propene-1-ol + NAD+ <=> trans-3-Chloroallyl aldehyde + NADH + H+ (R05233, EC 1.1.1.1). Catalysed by alcohol dehydrogenase: adh1, adh2.
cis-3-Chloroacrylic acid <=> cis-3-Chloroallyl aldehyde. cis-3-Chloroallyl aldehyde + H2O <=> cis-3-Chloroacrylic acid + 2 H+ (R05238, EC 1.2.1.3). Catalysed by aldehyde dehydrogenase (NAD+): Nmag_0807, Nmag_2155, Nmag_2331, Nmag_2465, Nmag_2918, Nmag_3838, Nmag_4055.
cis-3-Chloroallyl aldehyde <=> cis-3-Chloro-2-propene-1-ol. cis-3-Chloro-2-propene-1-ol + NAD+ <=> cis-3-Chloroallyl aldehyde + NADH + H+ (R05234, EC 1.1.1.1). Catalysed by alcohol dehydrogenase: adh1, adh2.
Chloroacetic acid <=> Chloroacetaldehyde. Chloroacetaldehyde + NAD+ + H2O <=> Chloroacetic acid + NADH + H+ (R05286, EC 1.2.1.3). Catalysed by aldehyde dehydrogenase (NAD+): Nmag_0807, Nmag_2155, Nmag_2331, Nmag_2465, Nmag_2918, Nmag_3838, Nmag_4055.
Chloroacetaldehyde <=> 2-Chloroethanol. 2-Chloroethanol + 2 Ferricytochrome c <=> Chloroacetaldehyde + 2 Ferrocytochrome c + 2 H+ (R05285, EC 1.1.2.8). Catalysed by alcohol dehydrogenase (cytochrome c): Nmag_0742.
4-Chlorocatechol <=> 5-Chloro-2-hydroxymuconic semialdehyde. 4-Chlorocatechol + Oxygen <=> 5-Chloro-2-hydroxymuconic semialdehyde (R05406, EC 1.13.11.2). Catalysed by catechol 2,3-dioxygenase: Nmag_3698.
L-Allothreonine <=> Glycine. L-Allothreonine <=> Glycine + Acetaldehyde (R06171, EC 4.1.2.48). Catalysed by threonine aldolase: ltaE.
(R)-Lipoate <=> Lipoyl-AMP. ATP + (R)-Lipoate <=> Diphosphate + Lipoyl-AMP (R07770, EC 6.3.1.20). Catalysed by lipoate---protein ligase: lpl.
1D-chiro-Inositol <=> 1-Keto-D-chiro-inositol. 1D-chiro-Inositol + NAD+ <=> 1-Keto-D-chiro-inositol + NADH + H+ (R09951, EC 1.1.1.369). Catalysed by myo-inositol 2-dehydrogenase / D-chiro-inositol 1-dehydrogenase: Nmag_3023.
(S)-2-Aminobutanoate <=> 2-Oxobutanoate. (S)-2-Aminobutanoate + 2-Oxoglutarate <=> 2-Oxobutanoate + L-Glutamate (R10991, EC 2.6.1.42). Catalysed by branched-chain amino acid aminotransferase: ilvE, pabC.
(R)-Lipoate <=> Enzyme N6-(lipoyl)lysine. ATP + (R)-Lipoate + [Lipoyl-carrier protein]-L-lysine <=> Protein N6-(lipoyl)lysine + AMP + Diphosphate (R11143, EC 6.3.1.20). Catalysed by lipoate---protein ligase: lpl.
Oxamate <=> Oxalate. Oxamate + H2O <=> Oxalate + Ammonia (R11617, EC 3.5.1.126). Catalysed by oxamate amidohydrolase: ggt1 (Nmag_3026).
(R)-Lipoate <=> Lipoylprotein. ATP + (R)-Lipoate + Glycine cleavage system H <=> Lipoylprotein + AMP + Diphosphate (R12433, EC 6.3.1.20). Catalysed by lipoate---protein ligase: lpl.
Dihydrolipoate <=> Dihydrolipoyl-AMP. ATP + Dihydrolipoate <=> Dihydrolipoyl-AMP + Diphosphate (R12434). Catalysed by lipoate---protein ligase: lpl.

## Other genes on the map
atpH (Nmag_1377): A-type ATP synthase subunit H [K02107]
atpA (Nmag_1371): A-type ATP synthase subunit [K02117; EC 7.1.2.2, 7.2.2.1]
atpB (Nmag_1370): A-type ATP synthase subunit [K02118]
atpC (Nmag_1373): A-type ATP synthase subunit [K02119]
atpD (Nmag_1366): A-type ATP synthase subunit [K02120]
atpE (Nmag_1374): A-type ATP synthase subunit E [K02121]
atpF (Nmag_1372): A-type ATP synthase subunit F [K02122]
atpI (Nmag_1376): A-type ATP synthase subunit I [K02123]
atpK (Nmag_1375): A-type ATP synthase subunit K [K02124]
cbaA1 (Nmag_3755): ba3-type terminal oxidase subunit I [K02274; EC 7.1.1.9]
cbaA2 (Nmag_3803): ba3-type terminal oxidase subunit I [K02274; EC 7.1.1.9]
coxB (Nmag_0264): cox-type terminal oxidase subunit II [K02275; EC 7.1.1.9]
cbaB1 (Nmag_3756): ba3-type terminal oxidase subunit II [K02275; EC 7.1.1.9]
cbaB2 (Nmag_3802): ba3-type terminal oxidase subunit II [K02275; EC 7.1.1.9]
Nmag_0262: uncharacterized protein [K02277; EC 7.1.1.9]
Nmag_2086: ferredoxin (2Fe-2S) [K02639]
Nmag_2779: ferredoxin (2Fe-2S) [K02639]
ndh1 (Nmag_0301): putative NADH dehydrogenase [K03885; EC 1.6.5.9]
ndh2 (Nmag_3233): putative NADH dehydrogenase [K03885; EC 1.6.5.9]
Nmag_1984: peptidase S13 family protein (homolog to DD-peptidase) [K07259; EC 3.4.16.4, 3.4.21.-]
Nmag_3653: peptidase S13 family protein (homolog to DD-peptidase) [K07259; EC 3.4.16.4, 3.4.21.-]
coxAC (Nmag_0263): cox-type terminal oxidase subunit I/III [K15408; EC 7.1.1.9]
gdh (Nmag_1146): glucose 1-dehydrogenase [K22969; EC 1.1.1.47]
Nmag_1005: TIGR00300 family protein [K28013; EC 4.3.1.12]

The pathway described above: Metabolic pathways - Natrialba magadii
KEGG pathway nmg01100

## Modules complete in this genome
Valine/isoleucine biosynthesis, pyruvate => valine / 2-oxobutanoate => isoleucine (M00019)
Cysteine biosynthesis, serine => cysteine (M00021)
Tryptophan biosynthesis, chorismate => tryptophan (M00023)
C10-C20 isoprenoid biosynthesis, bacteria (M00364)
C10-C20 isoprenoid biosynthesis, archaea (M00365)
Histidine biosynthesis, PRPP => histidine (M00026)
De novo purine biosynthesis, PRPP + glutamine => IMP (M00048)
Adenine ribonucleotide biosynthesis, IMP => ADP,ATP (M00049)
Pyrimidine ribonucleotide biosynthesis, UMP => UDP/UTP,CDP/CTP (M00052)
Deoxyribonucleotide biosynthesis, ADP/GDP/CDP/UDP => dATP/dGTP/dCTP/dUTP (M00053)
beta-Oxidation, acyl-CoA synthesis (M00086)
Histidine degradation, histidine => N-formiminoglutamate => glutamate (M00045)
Succinate dehydrogenase, prokaryotes (M00149)
Citrate cycle, first carbon oxidation, oxaloacetate => 2-oxoglutarate (M00010)
Citrate cycle, second carbon oxidation, 2-oxoglutarate => oxaloacetate (M00011)
Glyoxylate cycle (M00012)
Glycolysis, core module involving three-carbon compounds (M00002)
Gluconeogenesis, oxaloacetate => fructose-6P (M00003)
PRPP biosynthesis, ribose-5P => PRPP (M00005)
Glycolysis (Embden-Meyerhof pathway), glucose => pyruvate (M00001)
Citrate cycle (TCA cycle, Krebs cycle) (M00009)
Threonine biosynthesis, aspartate => homoserine => threonine (M00018)
F420 biosynthesis, archaea (M00378)
Methylaspartate cycle (M00740)
Propanoyl-CoA metabolism, propanoyl-CoA => succinyl-CoA (M00741)
Ornithine biosynthesis, mediated by LysW, glutamate => ornithine (M00763)
Isoleucine biosynthesis, pyruvate => 2-oxobutanoate (M00535)
Cytochrome c oxidase, prokaryotes (M00155)
Glycine cleavage system (M00621)
Isoleucine biosynthesis, threonine => 2-oxobutanoate => isoleucine (M00570)
V/A-type ATPase, prokaryotes (M00159)
Leucine biosynthesis, 2-oxoisovalerate => 2-oxoisocaproate (M00432)
CAM (Crassulacean acid metabolism), dark (M00168)
Pyruvate oxidation, pyruvate => acetyl-CoA (M00307)
Semi-phosphorylative Entner-Doudoroff pathway, gluconate => glycerate-3P (M00308)
Phosphatidylcholine (PC) biosynthesis, PE => PC (M00091)
C5 isoprenoid biosynthesis, mevalonate pathway, archaea (M00849)
Arginine biosynthesis, ornithine => arginine (M00844)
Molybdenum cofactor biosynthesis, GTP => molybdenum cofactor (M00880)
Pyrimidine deoxyribonucleotide biosynthesis, UDP => dTTP (M00938)
Coenzyme A biosynthesis, archaea, 2-oxoisovalerate => 4-phosphopantoate => CoA (M00914)
Pentose bisphosphate pathway (nucleoside degradation), archaea, nucleoside/NMP => 3-PGA/glycerone phosphate (M00968)
UDP-GlcNAc biosynthesis, prokaryotes, Fru-6P => UDP-GlcNAc (M00909)
Pyridoxal phosphate biosynthesis, R5P + glyceraldehyde-3P + glutamine => pyridoxal-P (M00916)
Thiamine biosynthesis, archaea, AIR (+ NAD+) => TMP/TPP (M00896)
Thiamine salvage pathway, HMP/HET => TMP (M00899)
Bacterioruberin biosynthesis, archaea, lycopene => bacterioruberin (M01041)
UDP-ManNAcA biosynthesis, UDP-GlcNAc => UDP-ManNAcA (M01014)

## Related pathways
Glycolysis / Gluconeogenesis; Citrate cycle (TCA cycle); Pentose phosphate pathway; Pentose and glucuronate interconversions; Fructose and mannose metabolism; Galactose metabolism; Ascorbate and aldarate metabolism; Fatty acid biosynthesis; Fatty acid degradation; Steroid biosynthesis; Ubiquinone and other terpenoid-quinone biosynthesis; Oxidative phosphorylation; Arginine biosynthesis; Purine metabolism; Pyrimidine metabolism; Alanine, aspartate and glutamate metabolism; Glycine, serine and threonine metabolism; Monobactam biosynthesis; Cysteine and methionine metabolism; Valine, leucine and isoleucine degradation; Valine, leucine and isoleucine biosynthesis; Lysine biosynthesis; Lysine degradation; Arginine and proline metabolism; Histidine metabolism; Tyrosine metabolism; Phenylalanine metabolism; Benzoate degradation; Tryptophan metabolism; Phenylalanine, tyrosine and tryptophan biosynthesis; Novobiocin biosynthesis; beta-Alanine metabolism; Taurine and hypotaurine metabolism; Selenocompound metabolism; Cyanoamino acid metabolism; D-Amino acid metabolism; Glutathione metabolism; Starch and sucrose metabolism; Amino sugar and nucleotide sugar metabolism; Streptomycin biosynthesis; Exopolysaccharide biosynthesis; Glycerolipid metabolism; Inositol phosphate metabolism; Glycerophospholipid metabolism; alpha-Linolenic acid metabolism; Pyruvate metabolism; Xylene degradation; Chloroalkane and chloroalkene degradation; Naphthalene degradation; Aminobenzoate degradation; Glyoxylate and dicarboxylate metabolism; Propanoate metabolism; Styrene degradation; Butanoate metabolism; C5-Branched dibasic acid metabolism; One carbon pool by folate; Methane metabolism; Carbon fixation by Calvin cycle; Other carbon fixation pathways; Thiamine metabolism; Riboflavin metabolism; Vitamin B6 metabolism; Nicotinate and nicotinamide metabolism; Pantothenate and CoA biosynthesis; Biotin metabolism; Lipoic acid metabolism; Folate biosynthesis; Porphyrin metabolism; Terpenoid backbone biosynthesis; Carotenoid biosynthesis; Pinene, camphor and geraniol degradation; Sesquiterpenoid and triterpenoid biosynthesis; Nitrogen metabolism; Sulfur metabolism; Biosynthesis of various plant secondary metabolites
